Exchange and demand reactions in Aggregatibacter aphrophilus
Subsystem of KBase model GCF_001262035.1, a genome-scale metabolic model of Aggregatibacter aphrophilus. It holds 105 reactions.

Boundary reactions, extracellular space, leaves the system: Gly-Gln; L-Serine; Menaquinone 8; Amylotriose; Gly-Cys; L-Aspartate; D-Mannitol; L-methionine R-oxide; Gly-Met; Spermidine; Maltohexaose; gly-asp-L; Vitamin B12; N-Acetyl-D-glucosamine; Fumarate; Gly-Phe; Ornithine; Glycerol-3-phosphate; Thiamin; D-Methionine; Phenylpropanoate; Sorbitol; Sucrose; Maltose; 2-Demethylmenaquinol 8; Ala-His; Uracil; Ursin; Cys-Gly; H2S2O3; Menaquinol 8; L-Malate; L-Valine; Ala-Gln; Cd2+; Cbl; L-alanylglycine; Ala-Leu; LACT; L-Methionine S-oxide; L-Glutamate; GLUM; L-Methionine; PAN; CO2; Succinate; Vitamin B12r; L-Arginine; Gly-Tyr; Galactose; ala-L-asp-L; Gly-Leu; ala-L-glu-L; gly-glu-L; met-L-ala-L; ocdca; L-Tyrosine; Palmitate; L-Tryptophan; L-Leucine; 4-Hydroxy-benzylalcohol; gly-pro-L; Myristic acid; Glycerol; PPi; Putrescine; TRHL; L-Proline; Salicin; L-Isoleucine; Dulcose; D-Mannose; L-Lactate; XAN; 2-Oxoglutarate; Nicotinamide ribonucleotide; HYXN; L-Asparagine; Choline; Formate; ala-L-Thr-L; Fe(III)dicitrate; gly-asn-L; Citrate; D-Fructose; 2-Demethylmenaquinone 8.

Boundary reactions, extracellular space, both ways: Ca2+; O2; H+; Sulfate; Cl-; Mn2+; fe3; K+; Co2+; Phosphate; Cu2+; Zn2+; Mg; D-Glucose; NH3; Na+; H2O.

Boundary reactions, cytosol, leaves the system: Biomass; glycogen(n-1).